# De Novo Triacylglycerol Biosynthesis TG(i-22:0/14:0/i-17:0) (SMP0104228, PW105268)

Organism: Mus musculus
Category: Metabolite Pathway / Metabolic
Propagated by homology from SMP0041689

## Description
A triglyceride (TG, triacylglycerol, TAG, or triacylglyceride) is an ester derived from glycerol and three fatty acids. Triglycerides are the main constituents of body fat in humans and other animals, as well as vegetable fat. They are also present in the blood to enable the bidirectional transference of adipose fat and blood glucose from the liver, and are a major component of human skin oils (Wikipedia). De novo biosynthesis of triglycerides is also known as the phosphatidic acid pathway, and it is mainly associated with the liver and adipose tissue. All membrane-localized enzymes are coloured dark green in the image. First, dihydroxyacetone phosphate (or glycerone phosphate) from glycolysis is used by the cytosolic enzyme glycerol-3-phosphate dehydrogenase [NAD(+)] to synthesize sn-glycerol 3-phosphate. Second, the mitochondrial outer membrane enzyme glycerol-3-phosphate acyltransferase esterifies an acyl-group to the sn-1 position of sn-glycerol 3-phosphate to form 1-acyl-sn-glycerol 3-phosphate (lysophosphatidic acid or LPA). The next three steps are localized to the endoplasmic reticulum membrane. The enzyme 1-acyl-sn-glycerol-3-phosphate acyltransferase converts LPA into phosphatidic acid (1,2-diacyl-sn-glycerol 3-phosphate) by esterifying an acyl-group to the sn-2 position of the glycerol backbone. Next, magnesium-dependent phosphatidate phosphatase catalyzes the conversion of phosphatidic acid into diacylglycerol. Last, the enzyme diacylglycerol O-acyltransferase synthesizes triacylglycerol from diacylglycerol and a fatty acyl-CoA.

## Reactions and transport
1. NADH + Dihydroxyacetone phosphate + Hydrogen Ion => NAD + Glycerol 3-phosphate; catalyst: Glycerol-3-phosphate dehydrogenase [NAD(+)], cytoplasmic (Gpd1)
2. Isodocosanoyl-CoA + Glycerol 3-phosphate => Coenzyme A + LPA(i-22:0/0:0); catalyst: Glycerol-3-phosphate acyltransferase 1, mitochondrial (Gpam)
3. Transport: LPA(i-22:0/0:0) [Mitochondrial Outer Membrane] => LPA(i-22:0/0:0) [Endoplasmic Reticulum Membrane]
4. LPA(i-22:0/0:0) + Tetradecanoyl-CoA => Coenzyme A + PA(i-22:0/14:0); catalyst: 1-acyl-sn-glycerol-3-phosphate acyltransferase beta (Agpat2)
5. PA(i-22:0/14:0) + Water => DG(i-22:0/14:0/0:0) + Phosphate; catalyst: Phosphatidate phosphatase LPIN1 (Lpin1)
6. DG(i-22:0/14:0/0:0) + Isoheptadecanoyl-CoA => Coenzyme A + TG(i-22:0/14:0/i-17:0); catalyst: Diacylglycerol O-acyltransferase 1 (Dgat1)

## Linked pathways
Glycolysis via Dihydroxyacetone phosphate

## Proteins
Diacylglycerol O-acyltransferase 1 (Dgat1, Q9Z2A7); Glycerol-3-phosphate acyltransferase 1, mitochondrial (Gpam, Q61586); Phosphatidate phosphatase LPIN1 (Lpin1, Q91ZP3); 1-acyl-sn-glycerol-3-phosphate acyltransferase beta (Agpat2, Q8K3K7); Glycerol-3-phosphate dehydrogenase [NAD(+)], cytoplasmic (Gpd1, P13707)

## Metabolites
Coenzyme A; DG(i-22:0/14:0/0:0); Dihydroxyacetone phosphate; Glycerol 3-phosphate; Hydrogen Ion; Isodocosanoyl-CoA; Isoheptadecanoyl-CoA; LPA(i-22:0/0:0); NAD; NADH; PA(i-22:0/14:0); Phosphate; TG(i-22:0/14:0/i-17:0); Tetradecanoyl-CoA; Water

## References
PMID 8944226, PMID 3027100, PMID 3755721, PMID 3015943, PMID 11792863, PMID 11138012, PMID 16141072